One subsystem of Path2Models BMID000000141241, a genome-scale metabolic model of Deinococcus radiodurans (strain ATCC 13939 / DSM 20539 / JCM 16871 / LMG 4051 / NBRC 15346 / NCIMB 9279 / R1 / VKM B-1422): 20 reactions and 8 genes.
The model assigns no subsystems; reactions are grouped by the KEGG pathway of their KEGG reaction, so a group may be only a fragment of its pathway. Arrows are two-way because the pipeline did not curate directions.

reaction | equation | compartment | EC | gene rule | PMID
Pyridoxamine-5'-phosphate:oxygen oxidoreductase (deaminating) | H2O + pyridoxamine 5'-phosphate(1-) + dioxygen <-> NH4(+) + pyridoxal 5'-phosphate + hydrogen peroxide | intracellular | 1.4.3.5 | DR_0495 or MetaCyc_GH46_506_MONOMER | -
Pyridoxamine:oxygen oxidoreductase (deaminating) | H2O + dioxygen + pyridoxaminium(1+) <-> NH4(+) + hydrogen peroxide + pyridoxal | intracellular | 1.4.3.5 | DR_0495 | -
ATP:pyridoxal 5'-phosphotransferase | H(+) + pyridoxal 5'-phosphate + ADP <-> ATP + pyridoxal | intracellular | 2.7.1.35 | DR_A0184 or MetaCyc_GH46_2875_MONOMER | -
Pyridoxine:oxygen oxidoreductase (deaminating) | dioxygen + pyridoxine <-> hydrogen peroxide + pyridoxal | intracellular | 1.1.3.12, 1.4.3.5 | DR_0495 | -
Pyridoxine:NADP+ 4-oxidoreductase | H(+) + pyridoxal + NADPH <-> pyridoxine + NADP(+) | intracellular | 1.1.1.65 | DR_0495 | -
ATP:pyridoxine 5'-phosphotransferase | H(+) + pyridoxine 5'-phosphate(2-) + ADP <-> ATP + pyridoxine | intracellular | 2.7.1.-, 2.7.1.35 | DR_A0184 | -
pyridoxine-5'-phosphate phosphohydrolase | H2O + pyridoxine 5'-phosphate(2-) <-> pyridoxine + phosphate | intracellular | 3.1.3.74 | DR_A0184 | -
pyridoxal-5'-phosphate phosphohydrolase | pyridoxal + phosphate <-> pyridoxal 5'-phosphate + H2O | intracellular | 3.1.3.74 | DR_A0184 | -
Pyridoxal 5-phosphate synthase | H(+) + pyridoxal 5'-phosphate + 3 H2O + L-glutamate + phosphate <-> D-ribulose 5-phosphate(2-) + L-glutamine zwitterion + D-glyceraldehyde 3-phosphate | intracellular | 4.3.3.6 | DR_1366 or DR_1367 | -
Pyridoxine 5-phosphate:oxygen oxidoreductase | dioxygen + pyridoxine 5'-phosphate(2-) <-> pyridoxal 5'-phosphate + hydrogen peroxide | intracellular | 1.4.3.5 | DR_0495 or MetaCyc_GH46_506_MONOMER | -
Pyridoxal:NAD+ 4-oxidoreductase | H(+) + NADH(2-) + 4-pyridoxolactone <-> pyridoxal + NAD(+) | intracellular | 1.1.1.107 | MetaCyc_GH46_1976_MONOMER | -
NAD-dependent threonine 4-phosphate dehydrogenase | 2 H(+) + NADH(2-) + (2S)-2-amino-3-oxo-4-(phosphonatooxy)butanoate <-> 4-(phosphonooxy)-L-threonine + NAD(+) | intracellular | 1.1.1.262 | - | -
4-phospho-D-erythronate:NAD+ 2-oxidoreductase | H(+) + NADH(2-) + (R)-3-hydroxy-2-oxo-4-(phosphonatoooxy)butanoate <-> 4-O-phosphonato-D-erythronate(3-) + NAD(+) | intracellular | 1.1.1.290 | - | -
D-erythrose 4-phosphate:NAD+ oxidoreductase | H2O + D-erythrose 4-phosphate(2-) + NAD(+) <-> 2 H(+) + NADH(2-) + 4-O-phosphonato-D-erythronate(3-) | intracellular | 1.2.1.72 | - | -
O-Phospho-4-hydroxy-L-threonine phospho-lyase (adding water) | H2O + 4-(phosphonooxy)-L-threonine <-> 4-hydroxy-L-threonine + phosphate | intracellular | 4.2.3.1 | DR_A0360 | -
O-Phospho-4-hydroxy-L-threonine:2-oxoglutarate aminotransferase | 2-oxoglutarate + 4-(phosphonooxy)-L-threonine <-> (R)-3-hydroxy-2-oxo-4-(phosphonatoooxy)butanoate + L-glutamate | intracellular | 2.6.1.52 | - | -
ATP:pyridoxal 5'-phosphotransferase | H(+) + pyridoxamine 5'-phosphate(1-) + ADP <-> ATP + pyridoxaminium(1+) | intracellular | 2.7.1.35 | DR_A0184 or MetaCyc_GH46_2875_MONOMER | -
pyridoxamine-5'-phosphate phosphohydrolase | H2O + pyridoxamine 5'-phosphate(1-) <-> pyridoxaminium(1+) + phosphate | intracellular | 3.1.3.74 | DR_A0184 | -
R07406 | 2 H(+) + (2S)-2-amino-3-oxo-4-(phosphonatooxy)butanoate <-> 3-ammonio-2-oxopropyl phosphate(1-) + CO(2) | intracellular | 1.1.1.262 | - | -
pyridoxine 5'-phosphate synthase | H(+) + 2 H2O + pyridoxine 5'-phosphate(2-) + phosphate <-> 3-ammonio-2-oxopropyl phosphate(1-) + 1-deoxy-D-xylulose 5-phosphate(2-) | intracellular | 2.6.99.2 | - | -

Genes: DR_1366, DR_1367, DR_0495, MetaCyc_GH46_506_MONOMER, DR_A0184, MetaCyc_GH46_2875_MONOMER, DR_A0360, MetaCyc_GH46_1976_MONOMER

Subsystem: Vitamin B6 metabolism